oxidative_stress_state (tracykuper/mimics), a genome-scale metabolic model of Pseudomonas aeruginosa UCBPP-PA14: subsystems with one or two reactions

Urea cycle and metabolism of amino groups
1. N-acetyl-g-glutamyl-phosphate reductase, EC 1.2.1.38
   NADP + Phosphate + 2-Acetamido-5-oxopentanoate => NADPH + n-acetylglutamyl-phosphate  (default)
   Genes: argC [PA14_08480]
   Note: *JAB 01/28/14 - reaction bounds appeared to be set opposite formula directionality
2. acetylornithine deacetylase, EC 3.5.1.14, 3.5.1.16
   H2O + N-Acetylornithine <=> Acetate + Ornithine  (default)
   Genes: argE [PA14_68770]

Riboflavin metabolism
1. FMN adenylyltransferase, EC 2.7.7.2
   PPi + FAD => ATP + FMN  (default)
   Genes: ribF [PA14_60380]
2. Riboflavin kinase, EC 2.7.1.26
   ADP + FMN => ATP + Riboflavin  (default)
   Genes: ribF [PA14_60380]

Pantothenate and CoA biosynthesis
1. acetohydroxy acid isomeroreductase, EC 1.1.1.86
   NADPH + H+ + ALCTT => NADP + 2,3-Dihydroxy-isovalerate  (default)
   Genes: ilvC [PA14_62130] Closed in the default model.
2. dihydroxy-acid dehydratase (2,3-dihydroxy-3-methylbutanoate), EC 4.2.1.9
   2,3-Dihydroxy-isovalerate => H2O + 3-Methyl-2-oxobutanoate  (default)
   Genes: ilvD [PA14_04630] Closed in the default model.

Galactose metabolism
1. UDPglucose 4-epimerase, EC 5.1.3.2
   UDP-glucose => UDP-galactose  (default)
   Genes: wbpM [PA14_23470] or orfM [PA14_23450] or PA14_11260
   Note: *JAB 12/07/14 - not sure about this annotation, may have too many genes in PAO1, but leaving them with their PA14 best hits for now (fewer hits in PA14, PA14_11260 is best match hit to galE), need to remove wbp genes possibly from PAO1 model

Glutathione metabolism
1. ornithine decarboxylase, EC 4.1.1.17
   Ornithine + H+ => CO2 + Putrescine  (default)
   Genes: speC [PA14_58630] or adi [PA14_41020]

Phenazine biosynthesis
1. alanine transaminase
   Pyruvate + Pyridoxamine phosphate => Pyridoxal phosphate + L-Alanine  (default)
   Genes: glyA1 [PA14_71460] or glyA2 [PA14_33010] or glyA [PA14_60890]

Starch and sucrose metabolism
1. Glucose-1-phosphate adenylyltransferase, EC 2.7.7.27
   ATP + Glucose-1-phosphate => PPi + ADPglucose  (default)
   Note: *PY 06/11/2014 Added H+ to reactants to fix mass imbalance.
2. glycogen synthase (ADPGlc)
   ADPglucose => ADP + H+ + Glycogen  (default)
   Genes: glgA [PA14_36570]
   Note: *ASB 03/26/14 - tentative subsystem assignment; JAB 02/18/14 - predicted essential but not essential IV, because glycogen is not absolutely essential, just important to cell function (why it's been included in biomass). Mutants for this gene exist.

Fructose and mannose metabolism
1. fructose-1-phosphate kinase, EC 2.7.1.56
   ADP + D-fructose-1,6-bisphosphate => ATP + D-fructose-1-phosphate  (default)
   Genes: fruK [PA14_18260]

Metabolism of terpenoids and polyketides
1. Glucose-1-phosphate thymidylyltransferase, EC 2.7.7.24, 2.7.7.33
   Glucose-1-phosphate + TTP => PPi + dTDPglucose  (default)
   Genes: rmlA [PA14_68200]

Lysine degradation
1. Glutaryl-CoA synthetase, EC 6.2.1.6
   ADP + Phosphate + Glutaryl-CoA => ATP + CoA + Glutarate  (default)

Biomass
1. P. aeruginosa PA14 biomass
   0.0001 Ubiquinol-9 + 59.81 H2O + 59.81 ATP + 0.0001 Heme + 0.56945 Putrescine + 0.0001 5-10-Methylenetetrahydrofolate + 2.5e-05 Glycogen + 0.053367 Peptidoglycan polymer (n subunits) + Protein + DNA + RNA + Lipid + 0.001 Pseudomonas aeruginosa LPS core + KDO2-lipidA => 59.81 ADP + 59.81 Phosphate + 0.69653 PPi + 59.81 H+ + Biomass  (default)
   Note: *JAB 01/06/15 - updated biomass to be PA14 specific

Valine, Leucine and Isoleucine Metabolism
1. L-leucine:NAD+ oxidoreductase(deaminating), EC 1.4.1.9
   H2O + NAD + L-Leucine => NADH + NH3 + H+ + 4MOP  (default)
   Genes: ldh [PA14_19870]
2. L-Isoleucine:NAD+ oxidoreductase(deaminating), EC 1.4.1.9
   H2O + NAD + L-Isoleucine <=> NADH + NH3 + H+ + 3MOP  (default)
   Genes: ldh [PA14_19870]